Citric acid cycle in Klebsiella pneumoniae ATCC 25955
Subsystem of AGORA2 Klebsiella pneumoniae ATCC 25955, a genome-scale metabolic model of Klebsiella pneumoniae ATCC 25955, version 2.01. It holds 25 reactions and 50 genes.
Reactions are grouped by the subsystem they have in other AGORA2 strains.

1. aconitase (half-reaction A, Citrate hydro-lyase) (ACONTa), EC 4.2.1.3
   Citrate <=> cis-Aconitate + Water  (cytoplasm)
   Genes: K685_RS0105665 or (K685_RS0119595 and unknown gene)

2. aconitase (half-reaction B, Isocitrate hydro-lyase) (ACONTb), EC 4.2.1.3
   cis-Aconitate + Water <=> Isocitrate  (cytoplasm)
   Genes: K685_RS0105665 or (unknown gene and K685_RS0119595)

3. isocitrate dehydrogenase NAD irreversible (ICDHxi)
   Isocitrate + Nicotinamide adenine dinucleotide => 2-Oxoglutarate + Carbon dioxide + Nicotinamide adenine dinucleotide - reduced  (cytoplasm)

4. isocitrate dehydrogenase (NADP) (ICDHyr), EC 1.1.1.42
   Isocitrate + Nicotinamide adenine dinucleotide phosphate <=> 2-Oxoglutarate + Carbon dioxide + Nicotinamide adenine dinucleotide phosphate - reduced  (cytoplasm)

5. 2-oxoglutarate dehydrogenase (r0163c), EC 1.2.4.2
   2-Oxoglutarate + proton + Thiamine diphosphate => 3-Carboxy-1-hydroxypropyl-ThPP + Carbon dioxide  (cytoplasm)
   Genes: K685_RS0118660

6. 3-Carboxy-1-hydroxypropyl-ThPP:lipoamide (3CARLPDH), EC 1.2.4.2
   3-Carboxy-1-hydroxypropyl-ThPP + lipoamide <=> S-Succinyldihydrolipoamide + Thiamine diphosphate  (cytoplasm)
   Genes: K685_RS0118660

7. Isocitrate lyase (ICL), EC 4.1.3.1
   Isocitrate => glyoxylate + Succinate  (cytoplasm)
   Genes: WP_038806789.1 or K685_RS0110365 or WP_038806866.1

8. succinate dehydrogenase (SUCD1), EC 1.3.5.2
   Flavin adenine dinucleotide oxidized + Succinate <=> Flavin adenine dinucleotide reduced + Fumarate  (cytoplasm)
   Genes: K685_RS0118640 or K685_RS0118645 or (unknown gene and (WP_038806956.1 or K685_RS0118650 or K685_RS0112070) and (K685_RS0118655 or K685_RS0112065)) or WP_002885526.1 or K685_RS0112055 or WP_004177727.1 or K685_RS0110145 or K685_RS0112060 or WP_002885530.1

9. fumarate reductase (FRD2), EC 1.3.99.1
   Fumarate + Menaquinol 8 => Menaquinone 8 + Succinate  (cytoplasm)
   Genes: K685_RS0112070 or K685_RS0118650 or WP_038806956.1 or ((WP_004177727.1 or K685_RS0110145) and K685_RS0118640 and (K685_RS0112060 or WP_002885530.1) and K685_RS0118645 and (K685_RS0112055 or WP_002885526.1) and unknown gene) or ((K685_RS0112070 or K685_RS0118650 or WP_038806956.1) and (K685_RS0118655 or K685_RS0112065))

10. Malate dehydrogenase (menaquinone 8 as acceptor) (MDH3), EC 1.1.5.4
   L-malate + Menaquinone 8 => Menaquinol 8 + Oxaloacetate  (cytoplasm)
   Genes: K685_RS0110115 or WP_002912994.1 or K685_RS0115790 or WP_038806774.1

11. Malate Dehydrogenase (MDH), EC 1.1.1.299, 1.1.1.37
   L-malate + Nicotinamide adenine dinucleotide <=> proton + Nicotinamide adenine dinucleotide - reduced + Oxaloacetate  (cytoplasm)
   Genes: K685_RS0104480 or WP_002918570.1 or K685_RS0100300 or K685_RS0104480 or WP_002918570.1 or K685_RS0100300

12. ITP oxaloacetate carboxy lyase adding ITP phosphoenolpyruvate forming, irreversible (OAACLi)
   ITP(3-) + Oxaloacetate => Carbon dioxide + IDP(3-) + Phosphoenolpyruvate  (cytoplasm)
   Genes: K685_RS0107615 or WP_004188117.1

13. Oxaloacetate synthase, reversible (OAASr), EC 2.3.3.1, 2.3.3.3, 4.1.3.7
   Citrate + Coenzyme A + proton <=> Acetyl-CoA + Water + Oxaloacetate  (cytoplasm)
   Genes: K685_RS0113865 or K685_RS0118635 or WP_004185353.1 or K685_RS0122125 or WP_023287248.1 or K685_RS0105905

14. phosphoenolpyruvate carboxykinase (PPCK), EC 4.1.1.49
   ATP + Oxaloacetate => ADP + Carbon dioxide + Phosphoenolpyruvate  (cytoplasm)
   Genes: K685_RS0117435 or K685_RS0108255

15. succinate dehydrogenase (irreversible) (SUCDi), EC 1.3.5.2
   Ubiquinone-8 + Succinate => Fumarate + Ubiquinol-8  (cytoplasm)
   Genes: WP_038806956.1 or K685_RS0118650 or K685_RS0112070 or ((WP_002885526.1 or K685_RS0112055) and unknown gene and (WP_002885530.1 or K685_RS0112060) and K685_RS0118645 and K685_RS0118640 and (K685_RS0110145 or WP_004177727.1)) or ((K685_RS0112065 or K685_RS0118655) and (WP_038806956.1 or K685_RS0118650 or K685_RS0112070))

16. fumarate reductase (FRD3), EC 1.3.99.1
   2-Demethylmenaquinol 8 + Fumarate => 2-Demethylmenaquinone 8 + Succinate  (cytoplasm)
   Genes: WP_038806956.1 or K685_RS0118650 or K685_RS0112070 or (K685_RS0118645 and (WP_002885530.1 or K685_RS0112060) and unknown gene and (WP_002885526.1 or K685_RS0112055) and (K685_RS0110145 or WP_004177727.1) and K685_RS0118640) or ((K685_RS0112070 or K685_RS0118650 or WP_038806956.1) and (K685_RS0112065 or K685_RS0118655))

17. succinyl-CoA synthetase (ADP-forming) (SUCOAS), EC 6.2.1.5
   ATP + Coenzyme A + Succinate <=> ADP + hydrogenphosphate + Succinyl-CoA  (cytoplasm)
   Genes: K685_RS0118670 and K685_RS0118675

18. succinyl-CoA:enzyme N6-(dihydrolipoyl)lysine S-succinyltransferase, irreversible (r0556ci)
   dihydrolipoamide + Succinyl-CoA => S-Succinyldihydrolipoamide + Coenzyme A  (cytoplasm)
   Genes: K685_RS0118665

19. fumarate reductase (FRD7), EC 1.3.99.1
   Fumarate + Ubiquinol-8 => Ubiquinone-8 + Succinate  (cytoplasm)

20. Fumarase (FUM), EC 4.2.1.2
   Fumarate + Water <=> L-malate  (cytoplasm)
   Genes: K685_RS0120440 or K685_RS0110160 or K685_RS0120445 or WP_038806995.1 or WP_038806776.1

21. (S)-Malate:FAD oxidoreductase, irreversible (MALFADOi)
   Flavin adenine dinucleotide oxidized + L-malate => Flavin adenine dinucleotide reduced + Oxaloacetate  (cytoplasm)
   Genes: K685_RS0115790 or WP_038806774.1 or K685_RS0110115 or WP_002912994.1

22. Malate dehydrogenase (ubiquinone 8 as acceptor) (MDH2), EC 1.1.5.4
   L-malate + Ubiquinone-8 => Oxaloacetate + Ubiquinol-8  (cytoplasm)
   Genes: K685_RS0110115 or WP_002912994.1 or K685_RS0115790 or WP_038806774.1

23. malic enzyme (NAD) (ME1), EC 1.1.1.38
   L-malate + Nicotinamide adenine dinucleotide => Carbon dioxide + Nicotinamide adenine dinucleotide - reduced + Pyruvate  (cytoplasm)
   Genes: K685_RS0126130 or WP_002906125.1

24. Citrate Lyase (CITL), EC 4.1.3.6
   Citrate => Acetate + Oxaloacetate  (cytoplasm)
   Genes: K685_RS0106150 or WP_038806677.1 or K685_RS0106145 or K685_RS0106155

25. succinate dehyrdogenase (SUCD4), EC 1.3.99.1
   Flavin adenine dinucleotide reduced + Ubiquinone-8 <=> Flavin adenine dinucleotide oxidized + Ubiquinol-8  (cytoplasm)
   Genes: ((K685_RS0112070 or WP_038806956.1 or K685_RS0118650) and (K685_RS0112065 or K685_RS0118655)) or K685_RS0118640 or K685_RS0118645